One subsystem of EMBL GEMs Prevotella bergensis DSM 17361, a genome-scale metabolic model of Prevotella bergensis DSM 17361: 3 reactions and 3 genes.
The model file names no subsystems; reactions are grouped by the subsystem or pathway that their identifiers have in BiGG, VMH, KEGG or MetaCyc, so a group may be only a fragment of its pathway.

- H2O + (R)-S-Lactoylglutathione => Reduced glutathione + H+ + D-Lactate in the cytosol. Hydroxyacylglutathione hydrolase (EC 3.1.2.6), encoded by WP_044123382.1.
- Dihydroxyacetone phosphate => Methylglyoxal + Phosphate in the cytosol. Methylglyoxal synthase (EC 4.2.3.3), encoded by WP_044123630.1 (can also be spontaneous).
- H+ + Methylglyoxal + Nicotinamide adenine dinucleotide phosphate - reduced => Acetol + Nicotinamide adenine dinucleotide phosphate in the cytosol. Aldose reductase (methylglyoxal) (EC 1.1.1.-), encoded by WP_044123536.1.

Subsystem: Methylglyoxal Metabolism